Published model iRR1083: Methionine Metabolism
Organism: Salmonella enterica subsp. enterica serovar Typhimurium str. LT2
7 reactions and 8 genes.
The model file names no subsystems; reactions are grouped by the subsystem or pathway that their identifiers have in BiGG, VMH, KEGG or MetaCyc, so a group may be only a fragment of its pathway.

- S Adenosyl L homocysteine + H2O => Adenine + S Ribosyl L homocysteine in the cytosol. adenosylhomocysteine nucleosidase (EC 3.2.2.9), encoded by pfs [STM0207].
- S Ribosyl L homocysteine => 4 5 dihydroxy 2 3 pentanedione + L Homocysteine in the cytosol. S ribosylhomocysteine cleavage enzyme (EC 4.4.1.21), encoded by luxS [STM2817].
- 5 Methyltetrahydrofolate + L Homocysteine => H + L Methionine + 5 6 7 8 Tetrahydrofolate in the cytosol. methionine synthase (EC 2.1.1.13), encoded by metH [STM4188].
- ATP + H2O + L Methionine => S Adenosyl L methionine + Phosphate + Diphosphate in the cytosol. methionine adenosyltransferase (EC 2.5.1.6), encoded by metK [STM3090].
- L Homoserine + Succinyl CoA => Coenzyme A + O Succinyl L homoserine in the cytosol. homoserine O succinyltransferase (EC 2.3.1.46), encoded by metA [STM4182].
- L Cysteine + O Succinyl L homoserine => L Cystathionine + H + Succinate in the cytosol. O succinylhomoserine lyase L cysteine (EC 2.5.1.48), encoded by metB [STM4100].
- L Cystathionine + H2O => L Homocysteine + Ammonium + Pyruvate in the cytosol. cystathionine b lyase (EC 4.4.1.8), encoded by STM1557 or metC [STM3161].